Exchange and demand reactions in Levilactobacillus brevis
Subsystem of Lactobacillus brevis strain G430 (Tjmoutinho/Lactobacillus), a genome-scale metabolic model of Levilactobacillus brevis. It holds 102 reactions.

Boundary reactions, extracellular, both ways: H+; L-methionine R-oxide; Pb; Glycine; L-alanylglycine; ala-L-Thr-L; ala-L-glu-L; Salicin; Cd2+; GLUM; D-Fructose; H2O; Cu2+; Glycerol-3-phosphate; L-Arabinose; D-Mannitol; Cys-Gly; GLCN; NH3; L-Arginine; Ornithine; Ni2+; Maltose; Nicotinamide ribonucleotide; Glycerol; Gly-Met; Phosphate; L-Methionine; Choline sulfate; Zn2+; Choline; ala-L-asp-L; D-Glucose; Sucrose; Dulcose; 2-keto-3-deoxygluconate; Gly-Phe; D-Serine; L-Glutamate; GABA; L-Serine; Xylose; D-Methionine; L-Aspartate; N-Acetyl-D-glucosamine; Butyro-betaine; Gly-Cys; Ursin; XAN; Gly-Gln; Allantoin; Riboflavin; Sorbitol; D-Alanine; Galactose; Cytosine; Mg; D-Mannose; Thiamin; L-Lysine; BET; Gly-Tyr; fe3; Na+; Mn2+; Co2+; ARSENOBETAINE; L-Methionine S-oxide; Hg2+; Ala-Leu; gly-asp-L; TRHL; HYXN; crotonobetaine; gly-pro-L; Gly-Leu; O2; gly-glu-L; Ala-Gln; Uracil; L-Glutamine; met-L-ala-L; gly-asn-L; K+; LACT; Ala-His; CO2; Putrescine; Spermidine; L-Isoleucine; Menaquinone 7; ocdca; L-Tryptophan; Heme; meso-2,6-Diaminopimelate; Cl-; Ca2+; L-Valine; PAN; Folate; Palmitate.

Boundary reactions, cytosol, both ways: Biomass.